Purine metabolism in Neisseria gonorrhoeae FA 1090
Subsystem of Neisseria gonorrhoeae FA 1090 (ModelSEED/ProjectNotebooks), a genome-scale metabolic model of Neisseria gonorrhoeae FA 1090. It holds 34 reactions and 23 genes.
The model file names no subsystems; reactions are grouped by the subsystem or pathway that their identifiers have in BiGG, VMH, KEGG or MetaCyc, so a group may be only a fragment of its pathway.

1. GMP:pyrophosphate phosphoribosyltransferase (rxn00915), EC 2.4.2.22, 2.4.2.7, 2.4.2.8
   PRPP + Guanine -> PPi + GMP  (cytosol)
   Genes: peg_1946

2. ATP:(d)GMP phosphotransferase (rxn00239), EC 2.7.4.8
   ATP + GMP <-> GDP + ADP  (cytosol)
   Genes: peg_1160

3. 5-Phosphoribosylamine:pyrophosphate phosphoribosyltransferase (rxn00790), EC 2.4.2.14
   PRPP + H2O + L-Glutamine -> L-Glutamate + PPi + 5-Phosphoribosylamine  (cytosol)
   Genes: peg_381

4. 5-Phospho-D-ribosylamine:glycine ligase (ADP-forming) (rxn02895), EC 6.3.4.13
   5-Phosphoribosylamine + ATP + Glycine -> Phosphate + GAR + H+ + ADP  (cytosol)
   Genes: peg_1753

5. 10-Formyltetrahydrofolate:5'-phosphoribosylglycinamide (rxn03004), EC 2.1.2.2
   10-Formyltetrahydrofolate + GAR <-> H+ + N-Formyl-GAR + Tetrahydrofolate  (cytosol)
   Genes: peg_1083

6. 10-Formyltetrahydrofolate:5'-phosphoribosyl-5-amino-4- (rxn03137), EC 2.1.2.3
   10-Formyltetrahydrofolate + AICAR <-> FAICAR + Tetrahydrofolate  (cytosol)
   Genes: peg_1442

7. IMP 1,2-hydrolase (decyclizing) (rxn00832), EC 2.1.2.3, 3.5.4.10
   IMP + H2O <-> FAICAR  (cytosol)
   Genes: peg_1442

8. 5'-Phosphoribosylformylglycinamide:L-glutamine amido-ligase (rxn03084), EC 6.3.5.3
   H2O + N-Formyl-GAR + ATP + L-Glutamine -> L-Glutamate + Phosphate + H+ + 5'-Phosphoribosylformylglycinamidine + ADP  (cytosol)
   Genes: peg_1042

9. 2-(Formamido)-N1-(5-phosphoribosyl)acetamidine cyclo-ligase (rxn02937), EC 6.3.3.1
   5'-Phosphoribosylformylglycinamidine + ATP <-> Phosphate + AIR + H+ + ADP  (cytosol)
   Genes: peg_214

10. ATP:GTP 3'-pyrophosphotransferase (rxn00303), EC 2.7.6.5
   ATP + GTP <-> AMP + Guanosine 5'-triphosphate,3'-diphosphate  (cytosol)
   Genes: peg_695 or peg_1158

11. ATP:nucleoside-diphosphate phosphatransferase (rxn00515), EC 2.7.4.6
   ATP + IDP <-> ITP + ADP  (cytosol)
   Genes: peg_396

12. 1-(5-Phospho-D-ribosyl)-5-amino-4-imidazolecarboxylate carboxy-lyase (rxn02938), EC 4.1.1.21
   H+ + 5'-Phosphoribosyl-4-carboxy-5-aminoimidazole -> CO2 + AIR  (cytosol)
   Genes: peg_241 or peg_820

13. AMP:pyrophosphate phosphoribosyltransferase (rxn00139), EC 2.4.2.7, 2.4.2.8
   PRPP + Adenine -> PPi + AMP  (cytosol)
   Genes: peg_1207

14. IMP:pyrophosphate phosphoribosyltransferase (rxn00836), EC 2.4.2.8
   PRPP + HYXN -> PPi + IMP  (cytosol)
   Genes: peg_1946

15. IMP:NAD+ oxidoreductase (rxn00834), EC 1.1.1.205
   IMP + H2O + NAD <-> XMP + H+ + NADH  (cytosol)
   Genes: peg_47

16. Xanthosine-5'-phosphate:L-glutamine amido-ligase (AMP-forming) (rxn00917), EC 6.3.5.2
   XMP + H2O + ATP + L-Glutamine -> L-Glutamate + PPi + H+ + AMP + GMP  (cytosol)
   Genes: peg_1504

17. IMP:L-aspartate ligase (GDP-forming) (rxn00838), EC 6.3.4.4
   IMP + GTP + L-Aspartate -> Phosphate + Adenylosuccinate + 2 H+ + GDP  (cytosol)
   Genes: peg_792

18. N6-(1,2-Dicarboxyethyl)AMP AMP-lyase (rxn00800), EC 4.3.2.2
   Adenylosuccinate <-> AMP + Fumarate  (cytosol)
   Genes: peg_1893

19. 1-(5'-Phosphoribosyl)-5-amino-4-(N-succinocarboxamide)-imidazole (rxn03136), EC 4.3.2.2
   SAICAR <-> Fumarate + AICAR  (cytosol)
   Genes: peg_1893

20. Ribonucleotide reductase: GDP (rxn05233), EC 1.17.4.1
   GDP + trdrd -> dGDP + trdox + H2O  (cytosol)
   Genes: peg_451 and peg_450

21. ATP:(d)GMP phosphotransferase (rxn01509), EC 2.7.4.12, 2.7.4.8
   ATP + dGMP <-> dGDP + ADP  (cytosol)
   Genes: peg_1160

22. ATP:nucleoside-diphosphate phosphatransferase (rxn01353), EC 2.7.4.6
   dGDP + ATP <-> ADP + dGTP  (cytosol)
   Genes: peg_396

23. Ribonucleotide reductase: ADP (rxn05231), EC 1.17.4.1
   trdrd + ADP -> trdox + dADP + H2O  (cytosol)
   Genes: peg_451 and peg_450

24. ATP:nucleoside-diphosphate phosphatransferase (rxn00839), EC 2.7.4.6
   dADP + ATP <-> ADP + dATP  (cytosol)
   Genes: peg_396

25. ATP:AMP phosphotransferase (rxn01127), EC 2.7.4.11, 2.7.4.3
   dAMP + ATP <-> dADP + ADP  (cytosol)
   Genes: peg_794

26. XMP:pyrophosphate phosphoribosyltransferase (rxn01544), EC 2.4.2.22, 2.4.2.8
   PRPP + XAN -> XMP + PPi  (cytosol)
   Genes: peg_1946

27. ATP:nucleoside-diphosphate phosphatransferase (rxn00237), EC 2.7.4.6
   GDP + ATP <-> ADP + GTP  (cytosol)
   Genes: peg_396

28. Guanosine-3',5'-bis(diphosphate) 3'-pyrophosphohydrolase (rxn00242), EC 3.1.7.2
   Guanosine 3',5'-bis(diphosphate) + H2O -> PPi + GDP  (cytosol)
   Genes: peg_1158

29. 1-(5-Phosphoribosyl)-5-amino-4-carboxyimidazole:L-aspartate ligase (rxn03147), EC 6.3.2.6
   5'-Phosphoribosyl-4-carboxy-5-aminoimidazole + ATP + L-Aspartate -> Phosphate + 2 H+ + ADP + SAICAR  (cytosol)
   Genes: peg_589

30. ATP phosphohydrolase (protein-secreting) (rxn00062), EC 3.6.1.15, 3.6.1.3, 3.6.1.5
   H2O + ATP -> Phosphate + H+ + ADP  (cytosol)
   Genes: none (spontaneous)

31. P1,P4-Bis(5'-nucleosyl)-tetraphosphate nucleotidebisphosphohydrolase (rxn00095), EC 3.6.1.41
   AppppA + H2O -> 2 ADP  (cytosol)
   Genes: peg_312

32. ATP:AMP phosphotransferase (rxn00097), EC 2.7.4.3
   AMP + ATP <-> 2 ADP  (cytosol)
   Genes: peg_794

33. rxn04457
   H+ + 5-Hydroxy-2-oxo-4-ureido-2,5-dihydro-1H-imidazole-5-carboxylate -> CO2 + (R)-Allantoin  (cytosol)
   Genes: none (spontaneous)

34. rxn04456, EC 4.1.1.-
   H+ + 5-Hydroxy-2-oxo-4-ureido-2,5-dihydro-1H-imidazole-5-carboxylate -> CO2 + (S)(+)-Allantoin_C4H6N4O3  (cytosol)
   Genes: none (spontaneous)